One subsystem of S. cerevisiae genome-scale model (GargoyleLizy/HPC_Python_parallel_subp), a genome-scale metabolic model of an organism or community that the file does not name: 58 reactions.

- oxygen [c] <=> oxygen [m]. Transport of O2, mitochondrial, no gene assigned.
- CO2 [c] <=> CO2 [m]. Transport of CO2, mitochondrial, no gene assigned.
- ethanol [c] <=> ethanol [m]. Transport of ethanol, mitochondrial, no gene assigned.
- NH3 [c] <=> NH3 [m]. Transport of NH3, mitochondrial, no gene assigned.
- methane [c] <=> methane [m]. Transport of methane, mitochondrial, no gene assigned.
- tetrahydrofolate [m] <=> tetrahydrofolate [c]. Transport of tetrahydrofolate, mitochondrial, no gene assigned.
- 5,10-methylenetetrahydrofolate [m] <=> 5,10-methylenetetrahydrofolate [c]. Transport of 5,10-methylenetetrahydrofolate, mitochondrial, no gene assigned.
- L-serine [m] <=> L-serine [c]. Transport of L-serine, mitochondrial, no gene assigned.
- glycine [m] <=> glycine [c]. Transport of glycine, mitochondrial, no gene assigned.
- 3-isopropylmalate [m] <=> 3-isopropylmalate [c]. Transport of 3-isopropylmalate, mitochondrial, no gene assigned.
- (2S)-2-isopropyl-3-oxosuccinate [m] <=> (2S)-2-isopropyl-3-oxosuccinate [c]. Transport of 3-Carboxy-4-methyl-2-oxopentanoate, mitochondrial, no gene assigned.
- L-proline [m] <=> L-proline [c]. Transport of L-proline, mitochondrial, no gene assigned.
- CMP [m] <=> CMP [c]. Transport of CMP, mitochondrial, no gene assigned.
- acetate [m] <=> acetate [c]. Transport of acetate, mitochondrial, no gene assigned.
- O-acetylcarnitine [c] => O-acetylcarnitine [m]. Transport of O-acetylcarnitine, mitochondrial, no gene assigned.
- carnitinium [m] => carnitinium [c]. Transport of carnitine, mitochondrial, no gene assigned.
- 2-acetolactate [c] <=> 2-acetolactate [m]. Transport of 2-acetolactate, mitochondrial, no gene assigned.
- acetoacetate [c] <=> acetoacetate [m]. Transport of acetoacetate, mitochondrial, no gene assigned.
- sulfate [c] => H(+) [m] + sulfate [m]. Transport of sulfate, mitochondrial, no gene assigned.
- L-threonine [m] <=> L-threonine [c]. Transport of L-threonine, mitochondrial, no gene assigned.
- 2-oxoadipate [m] => 2-oxoadipate [c]. Transport of 2-oxoadipate, mitochondrial, no gene assigned.
- ADP [c] + ATP [m] + phosphate [c] => ADP [m] + ATP [c] + H(+) [m] + phosphate [m]. ADP,ATP carrier protein 1, no gene assigned.
- ADP [c] + ATP [m] + phosphate [c] => ADP [m] + ATP [c] + H(+) [m] + phosphate [m]. ADP, ATP carrier protein 2, no gene assigned.
- ADP [c] + ATP [m] + phosphate [c] => ADP [m] + ATP [c] + H(+) [m] + phosphate [m]. ADP,ATP carrier protein 3, no gene assigned.
- phosphate [c] <=> H(+) [m] + phosphate [m]. Mitochondrial phosphate carrier protein, no gene assigned.
- hydroxide [m] + phosphate [c] <=> phosphate [m]. Mitochondrial phosphate carrier protein 2, no gene assigned.
- malonate [c] + phosphate [m] <=> malonate [m] + phosphate [c]. Transport of malonate, mitochondrial, no gene assigned.
- oxaloacetate [c] <=> H(+) [m] + oxaloacetate [m]. Mitochondrial oxaloacetate transport protein, no gene assigned.
- citrate [c] + phosphoenolpyruvate [m] <=> citrate [m] + phosphoenolpyruvate [c]. Tricarboxylate transport protein, no gene assigned.
- citrate [c] + malate [m] <=> citrate [m] + malate [c]. Tricarboxylate transport protein, no gene assigned.
- citrate [c] + isocitrate [m] <=> citrate [m] + isocitrate [c]. Tricarboxylate transport protein, no gene assigned.
- malate [c] + succinate [m] <=> malate [m] + succinate [c]. Mitochondrial dicarboxylate transporter, no gene assigned.
- malate [c] + phosphate [m] <=> malate [m] + phosphate [c]. Mitochondrial dicarboxylate transporter, no gene assigned.
- phosphate [m] + succinate [c] => phosphate [c] + succinate [m]. Mitochondrial dicarboxylate transporter, no gene assigned.
- fumarate [m] + succinate [c] => fumarate [c] + succinate [m]. Succinate/fumarate mitochondrial transporter, no gene assigned.
- 2-isopropylmalate [c] <=> 2-isopropylmalate [m]. Transport of 2-isopropylmalate, mitochondrial, no gene assigned.
- (R)-lactate [c] <=> (R)-lactate [m] + H(+) [m]. Transport of (R)-lactate, mitochondrial, no gene assigned.
- pyruvate [c] <=> H(+) [m] + pyruvate [m]. Transport of pyruvate, mitochondrial, no gene assigned.
- L-glutamate [c] <=> glutamate [m] + H(+) [m]. Transport of glutamate, mitochondrial, no gene assigned.
- hydroxide [m] + L-glutamate [c] => glutamate [m]. Transport of glutamate, mitochondrial, no gene assigned.
- H(+) [m] + L-ornithine [c] <=> L-ornithine [m]. Mitochondrial ornithine carrier protein, no gene assigned.
- carnitinium [m] + O-acetylcarnitine [c] => carnitinium [c] + O-acetylcarnitine [m]. Mitochondrial carnitine carrier, no gene assigned.
- 3-methyl-2-oxobutanoate [c] <=> 3-methyl-2-oxobutanoate [m]. Transport of (R)-2-oxoisovalerate, mitochondrial, no gene assigned.
- FAD [c] + FMN [m] => FAD [m] + FMN [c]. Mitochondrial FAD carrier protein FLX1, no gene assigned.
- riboflavin [c] <=> riboflavin [m]. Transport of riboflavin, mitochondrial, no gene assigned.
- dethiobiotin [c] <=> dethiobiotin [m]. Transport of dethiobiotin, mitochondrial, no gene assigned.
- (S)-3-hydroxy-3-methylglutaryl-CoA [c] <=> (S)-3-hydroxy-3-methylglutaryl-CoA [m]. Transport of (S)-3-hydroxy-3-methylglutaryl-CoA, mitochondrial, no gene assigned.
- (R)-mevalonate [c] <=> (R)-mevalonate [m]. Transport of (R)-mevalonate, mitochondrial, no gene assigned.
- phosphatidate [c] <=> phosphatidate [m]. Transport of phosphatidate, mitochondrial, no gene assigned.
- pantetheine 4'-phosphate [c] <=> pantetheine 4'-phosphate [m]. Transport of pantetheine 4'-phosphate, mitochondrial, no gene assigned.
- adenine [c] <=> adenine [m]. Transport of adenine, mitochondrial, no gene assigned.
- 5-phospho-alpha-D-ribose 1-diphosphate [c] <=> 5-phospho-alpha-D-ribose 1-diphosphate [m]. Transport of 5-phospho-alpha-D-ribose 1-diphosphate, mitochondrial, no gene assigned.
- dihydrofolate [c] <=> dihydrofolate [m]. Transport of dihydrofolate, mitochondrial, no gene assigned.
- quinolinate [c] <=> quinolinate [m]. Transport of pyridine-2,3-dicarboxylate, mitochondrial, no gene assigned.
- S-adenosyl-L-methionine [c] <=> S-adenosyl-L-methionine [m]. Transport of S-adenosyl-L-methionine, mitochondrial, no gene assigned.
- S-adenosyl-L-homocysteine [c] <=> S-adenosyl-L-homocysteine [m]. Transport of S-adenosyl-L-homocysteine, mitochondrial, no gene assigned.
- 2-oxoglutarate [m] + oxaloglutarate [c] <=> 2-oxoglutarate [c] + oxaloglutarate [m]. Mitochondrial 2-oxodicarboxylate carrier 1, no gene assigned.
- 2-oxoglutarate [m] + oxaloglutarate [c] <=> 2-oxoglutarate [c] + oxaloglutarate [m]. Mitochondrial 2-oxodicarboxylate carrier 2, no gene assigned.

Subsystem: Transport, mitochondrial